One subsystem of Generated by homology with MetaCyc database (JunGeng/Microbiota-D3), a genome-scale metabolic model of Ruminococcus sp.: 4 reactions and 5 genes.

reaction | equation | compartment | EC | gene rule | PMID
glyceraldehyde-3-phosphate dehydrogenase;NAD-dependent glyceraldehyde-3-phosphate dehydrogenase;NAD+-dependent glyceraldehyde-3-phosphate dehydrogenase;glyceraldehyde 3-phosphate dehydrogenase | D-glyceraldehyde 3-phosphate + NAD+ + phosphate ⇌ 3-phospho-D-glyceroyl-phosphate + NADH + H+ | system | 1.2.1.12 | YP_007784837.1 | -
phosphoglycerate kinase;3-phosphoglycerate kinase | ATP + 3-phospho-D-glycerate ⇌ ADP + 3-phospho-D-glyceroyl-phosphate | system | 2.7.2.3 | YP_007784838.1 | -
enolase;phosphoglycerate enolase;phosphopyruvate hydratase | 2-phospho-D-glycerate ⇌ phosphoenolpyruvate + H2O | system | 4.2.1.11 | YP_007782162.1 or YP_007784616.1 | -
pyruvate kinase | ADP + phosphoenolpyruvate + H+ → ATP + pyruvate | system | 2.7.1.40 | YP_007783050.1 | -

Genes: YP_007784837.1, YP_007782162.1, YP_007784616.1, YP_007784838.1, YP_007783050.1

Subsystem: Entner-Doudoroff pathway I